A KEGG organism pathway
Organism: Citrobacter koseri (Prokaryotes > Bacteria > Enterobacteria > Citrobacter) (part 5 of 10)
Derived from the reference map by orthology, which does not show that the pathway is active here.

Reaction sequence 55:
3) Dihydrolipoylprotein <=> Lipoylprotein. Dihydrolipoylprotein + NAD+ <=> Lipoylprotein + NADH + H+ (R03815, EC 1.8.1.4). Catalysed by dihydrolipoyl dehydrogenase: CKO_03256, CKO_03852.
4) From the substrate of step 2: Glycine + Tetrahydrofolate <=> Ammonia + 5,10-Methylenetetrahydrofolate. Glycine + Tetrahydrofolate + NAD+ <=> 5,10-Methylenetetrahydrofolate + Ammonia + CO2 + NADH + H+ (R01221, EC 1.4.1.27). Catalysed by glycine cleavage system P protein (glycine dehydrogenase): CKO_04266; dihydrolipoyl dehydrogenase: CKO_03256, CKO_03852; glycine cleavage system T protein (aminomethyltransferase): CKO_04269; glycine cleavage system H protein: CKO_04268.

Reaction sequence 56:
1) D-Galactose <=> alpha-D-Galactose (R10619, EC 5.1.3.3). Catalysed by aldose 1-epimerase: CKO_00241, CKO_02379.
2) alpha-D-Galactose <=> alpha-D-Galactose 1-phosphate. ATP + alpha-D-Galactose <=> ADP + alpha-D-Galactose 1-phosphate (R01092, EC 2.7.1.6). Catalysed by galactokinase: CKO_02378.
3) alpha-D-Galactose 1-phosphate + UDP-glucose <=> UDP-alpha-D-galactose + D-Glucose 1-phosphate. UDP-glucose + alpha-D-Galactose 1-phosphate <=> D-Glucose 1-phosphate + UDP-alpha-D-galactose (R00955, EC 2.7.7.12). Catalysed by UDPglucose--hexose-1-phosphate uridylyltransferase: CKO_02377.
4) UDP-alpha-D-galactose <=> UDP-glucose. UDP-glucose <=> UDP-alpha-D-galactose (R00291, EC 5.1.3.2). Catalysed by UDP-glucose 4-epimerase: CKO_02376.

Reaction sequence 57:
1) 3-Methyl-2-oxobutanoic acid + Acetyl-CoA <=> alpha-Isopropylmalate. alpha-Isopropylmalate + CoA <=> Acetyl-CoA + 3-Methyl-2-oxobutanoic acid + H2O (R01213, EC 2.3.3.13). Catalysed by 2-isopropylmalate synthase: CKO_03304.
2) alpha-Isopropylmalate => (2R,3S)-3-Isopropylmalate. alpha-Isopropylmalate <=> 2-Isopropylmaleate + H2O (R03968, EC 4.2.1.33). Catalysed by 3-isopropylmalate/(R)-2-methylmalate dehydratase large subunit: CKO_03306; 3-isopropylmalate/(R)-2-methylmalate dehydratase small subunit: CKO_03307. Then: (2R,3S)-3-Isopropylmalate <=> 2-Isopropylmaleate + H2O (R04001, EC 4.2.1.33). Catalysed by 3-isopropylmalate/(R)-2-methylmalate dehydratase large subunit: CKO_03306; 3-isopropylmalate/(R)-2-methylmalate dehydratase small subunit: CKO_03307.
3) (2R,3S)-3-Isopropylmalate <=> 4-Methyl-2-oxopentanoate. (2R,3S)-3-Isopropylmalate + NAD+ <=> (2S)-2-Isopropyl-3-oxosuccinate + NADH + H+ (R04426, EC 1.1.1.85). Catalysed by 3-isopropylmalate dehydrogenase: CKO_03305. Then: 4-Methyl-2-oxopentanoate + CO2 <=> (2S)-2-Isopropyl-3-oxosuccinate (R01652). Non-enzymatic.

Reaction sequence 58 (genes listed for only part of it):
1) Acetyl-CoA <=> Malonyl-CoA. ATP + Acetyl-CoA + HCO3- <=> ADP + Orthophosphate + Malonyl-CoA (R00742, EC 6.4.1.2). Catalysed by acetyl-CoA carboxylase, biotin carboxylase subunit: CKO_04667; acetyl-CoA carboxylase carboxyl transferase subunit alpha: CKO_03181; acetyl-CoA carboxylase carboxyl transferase subunit beta: CKO_00470; acetyl-CoA carboxylase biotin carboxyl carrier protein: CKO_04666.
2) Malonyl-CoA <=> Malonyl-[acyl-carrier protein]. Malonyl-CoA + Acyl-carrier protein <=> CoA + Malonyl-[acyl-carrier protein] (R01626, EC 2.3.1.39). Catalysed by [acyl-carrier-protein] S-malonyltransferase: CKO_01966.
3) From the substrate of step 1: Acetyl-CoA <=> Acetyl-[acyl-carrier protein]. Reaction R01624. No gene is listed for this step.
4) Acetyl-[acyl-carrier protein] + Malonyl-[acyl-carrier protein] <=> Acetoacetyl-[acp]. Reaction R04355 (CKO_00462, CKO_04921, CKO_01963, CKO_04924), as in step 1 of reaction sequence 1.
  Alternative to steps 3-4: Acetyl-CoA + Malonyl-[acyl-carrier protein] <=> Acetoacetyl-[acp]. Acetyl-CoA + Malonyl-[acyl-carrier protein] <=> Acetoacetyl-[acp] + CoA + CO2 (R10707, EC 2.3.1.180). Catalysed by 3-oxoacyl-[acyl-carrier-protein] synthase III: CKO_01967.

Reaction sequence 59:
1) Pyruvate + Thiamin diphosphate => 2-(alpha-Hydroxyethyl)thiamine diphosphate. Pyruvate + Thiamin diphosphate <=> 2-(alpha-Hydroxyethyl)thiamine diphosphate + CO2 (R00014, EC 1.2.4.1, 2.2.1.6). Catalysed by pyruvate dehydrogenase E1 component: CKO_03259; acetolactate synthase I/II/III large subunit: CKO_00013, CKO_00107, CKO_03301; acetolactate synthase I/III small subunit: CKO_00011, CKO_03300; acetolactate synthase II small subunit: CKO_00108.
2) 2-(alpha-Hydroxyethyl)thiamine diphosphate + Enzyme N6-(lipoyl)lysine <=> [Dihydrolipoyllysine-residue acetyltransferase] S-acetyldihydrolipoyllysine + Thiamin diphosphate (R03270, EC 1.2.4.1). Catalysed by pyruvate dehydrogenase E1 component: CKO_03259.
3) [Dihydrolipoyllysine-residue acetyltransferase] S-acetyldihydrolipoyllysine => Acetyl-CoA + Enzyme N6-(dihydrolipoyl)lysine. Acetyl-CoA + Enzyme N6-(dihydrolipoyl)lysine <=> CoA + [Dihydrolipoyllysine-residue acetyltransferase] S-acetyldihydrolipoyllysine (R02569, EC 2.3.1.12). Catalysed by pyruvate dehydrogenase E2 component (dihydrolipoyllysine-residue acetyltransferase): CKO_03258.
  Alternative to steps 1-3: Pyruvate <=> Acetyl-CoA. Pyruvate + CoA + NAD+ <=> Acetyl-CoA + CO2 + NADH + H+ (R00209, EC 1.2.1.104). Catalysed by pyruvate dehydrogenase E1 component: CKO_03259; dihydrolipoyl dehydrogenase: CKO_03256, CKO_03852; pyruvate dehydrogenase E2 component (dihydrolipoyllysine-residue acetyltransferase): CKO_03258. Alternatively: 2 Reduced ferredoxin + Acetyl-CoA + CO2 + 2 H+ <=> 2 Oxidized ferredoxin + Pyruvate + CoA (R01196, EC 1.2.7.1). Catalysed by pyruvate-ferredoxin/flavodoxin oxidoreductase: CKO_01425. Alternatively: Pyruvate + CoA + Oxidized flavodoxin <=> Acetyl-CoA + CO2 + Reduced flavodoxin (R10866, EC 1.2.8.1). Catalysed by pyruvate-ferredoxin/flavodoxin oxidoreductase: CKO_01425.
4) Enzyme N6-(dihydrolipoyl)lysine <=> Enzyme N6-(lipoyl)lysine. Reaction R07618 (CKO_03256, CKO_03852), as in step 6 of reaction sequence 4.

Reaction sequence 60 (genes listed for only part of it):
1) D-Glucose 1-phosphate <=> UDP-glucose. UTP + D-Glucose 1-phosphate <=> Diphosphate + UDP-glucose (R00289, EC 2.7.7.9). Catalysed by UTP--glucose-1-phosphate uridylyltransferase: CKO_00745, CKO_01314.
2) UDP-glucose <=> Amylose. Reaction R00292. No gene is listed for this step.
3) From the substrate of step 1: D-Glucose 1-phosphate <=> ADP-glucose. ATP + D-Glucose 1-phosphate <=> Diphosphate + ADP-glucose (R00948, EC 2.7.7.27). Catalysed by glucose-1-phosphate adenylyltransferase: CKO_04849.
4) ADP-glucose <=> Amylose. ADP-glucose + Amylose <=> ADP + Amylose (R02421, EC 2.4.1.21). Catalysed by starch synthase: CKO_04848.
5) Amylose <=> Starch (R02110, EC 2.4.1.18). Catalysed by 1,4-alpha-glucan branching enzyme: CKO_04851.

Reaction sequence 61:
1) Octanoyl-[acp] <=> [Lipoyl-carrier protein E2]-N6-octanoyl-L-lysine. Octanoyl-[acp] + Lipoyl-carrier protein E2 <=> [Lipoyl-carrier protein E2]-N6-octanoyl-L-lysine + Acyl-carrier protein (R12427, EC 2.3.1.181). Catalysed by lipoyl(octanoyl) transferase: CKO_02528.
2) [Lipoyl-carrier protein E2]-N6-octanoyl-L-lysine <=> Enzyme N6-(dihydrolipoyl)lysine. [Lipoyl-carrier protein E2]-N6-octanoyl-L-lysine + [Fe-S] cluster scaffold protein carrying a [4Fe-4S]2+ cluster + 2 S-Adenosyl-L-methionine + 2 Reduced [2Fe-2S] ferredoxin + 8 H+ <=> Enzyme N6-(dihydrolipoyl)lysine + [Fe-S] cluster scaffold protein + 2 Hydrogen sulfide + 4 Fe2+ + 2 L-Methionine + 2 5'-Deoxyadenosine + 2 Oxidized [2Fe-2S] ferredoxin (R12423, EC 2.8.1.8). Catalysed by lipoyl synthase: CKO_02530.
3) From the substrate of step 1: Octanoyl-[acp] <=> [Glycine cleavage system H]-N6-octanoyl-L-lysine. Octanoyl-[acp] + Glycine cleavage system H <=> [Glycine cleavage system H]-N6-octanoyl-L-lysine + Acyl-carrier protein (R12428, EC 2.3.1.181). Catalysed by lipoyl(octanoyl) transferase: CKO_02528.
4) [Glycine cleavage system H]-N6-octanoyl-L-lysine <=> Dihydrolipoylprotein. [Glycine cleavage system H]-N6-octanoyl-L-lysine + [Fe-S] cluster scaffold protein carrying a [4Fe-4S]2+ cluster + 2 S-Adenosyl-L-methionine + 2 Reduced [2Fe-2S] ferredoxin + 8 H+ <=> Dihydrolipoylprotein + [Fe-S] cluster scaffold protein + 2 Hydrogen sulfide + 4 Fe2+ + 2 L-Methionine + 2 5'-Deoxyadenosine + 2 Oxidized [2Fe-2S] ferredoxin (R12424, EC 2.8.1.8). Catalysed by lipoyl synthase: CKO_02530.

Reaction sequence 62:
1) L-Lysine <=> N6-Hydroxy-L-lysine. L-Lysine + Oxygen + NADPH + H+ <=> N6-Hydroxy-L-lysine + NADP+ + H2O (R00448, EC 1.14.13.59). Catalysed by lysine N6-hydroxylase: CKO_00970.
2) N6-Hydroxy-L-lysine <=> N6-Acetyl-N6-hydroxy-L-lysine. Acetyl-CoA + N6-Hydroxy-L-lysine <=> CoA + N6-Acetyl-N6-hydroxy-L-lysine (R03168, EC 2.3.1.102). Catalysed by acetyl CoA:N6-hydroxylysine acetyl transferase: CKO_00972.
3) N6-Acetyl-N6-hydroxy-L-lysine + Citrate <=> N2-Citryl-N6-acetyl-N6-hydroxy-L-lysine. Citrate + N6-Acetyl-N6-hydroxy-L-lysine + ATP <=> N2-Citryl-N6-acetyl-N6-hydroxy-L-lysine + AMP + Diphosphate (R10090, EC 6.3.2.38). Catalysed by N2-citryl-N6-acetyl-N6-hydroxylysine synthase: CKO_00974.
4) N2-Citryl-N6-acetyl-N6-hydroxy-L-lysine <=> Aerobactin. N2-Citryl-N6-acetyl-N6-hydroxy-L-lysine + N6-Acetyl-N6-hydroxy-L-lysine + ATP <=> Aerobactin + AMP + Diphosphate (R10091, EC 6.3.2.39). Catalysed by aerobactin synthase: CKO_00971.

Reaction sequence 63:
1) 5-(2-Hydroxyethyl)-4-methylthiazole <=> 4-Methyl-5-(2-phosphooxyethyl)thiazole. ATP + 5-(2-Hydroxyethyl)-4-methylthiazole <=> ADP + 4-Methyl-5-(2-phosphooxyethyl)thiazole (R04448, EC 2.7.1.50). Catalysed by hydroxyethylthiazole kinase: CKO_00680.
2) New starting compound: 4-Amino-5-hydroxymethyl-2-methylpyrimidine <=> 4-Amino-2-methyl-5-(phosphooxymethyl)pyrimidine. ATP + 4-Amino-5-hydroxymethyl-2-methylpyrimidine <=> ADP + 4-Amino-2-methyl-5-(phosphooxymethyl)pyrimidine (R03471, EC 2.7.1.49). Catalysed by hydroxymethylpyrimidine/phosphomethylpyrimidine kinase: CKO_00681.
3) 4-Amino-2-methyl-5-(phosphooxymethyl)pyrimidine <=> 4-Amino-5-hydroxymethyl-2-methylpyrimidine diphosphate. Reaction R04509 (CKO_00681), as in step 7 of reaction sequence 21.
4) 4-Amino-5-hydroxymethyl-2-methylpyrimidine diphosphate + 4-Methyl-5-(2-phosphooxyethyl)thiazole <=> Thiamin monophosphate. 4-Amino-5-hydroxymethyl-2-methylpyrimidine diphosphate + 4-Methyl-5-(2-phosphooxyethyl)thiazole <=> Diphosphate + Thiamin monophosphate (R03223, EC 2.5.1.3). Catalysed by thiamine-phosphate pyrophosphorylase: CKO_02993.

Reaction sequence 64:
1) D-Glucose 1-phosphate <=> dTDP-glucose. dTTP + D-Glucose 1-phosphate <=> Diphosphate + dTDP-glucose (R02328, EC 2.7.7.24). Catalysed by glucose-1-phosphate thymidylyltransferase: CKO_00130.
2) dTDP-glucose <=> dTDP-4-oxo-6-deoxy-D-glucose. dTDP-glucose <=> dTDP-4-oxo-6-deoxy-D-glucose + H2O (R06513, EC 4.2.1.46). Catalysed by dTDP-glucose 4,6-dehydratase: CKO_00129.
3) dTDP-4-oxo-6-deoxy-D-glucose <=> dTDP-4-amino-4,6-dideoxy-D-galactose. dTDP-4-amino-4,6-dideoxy-D-galactose + 2-Oxoglutarate <=> dTDP-4-oxo-6-deoxy-D-glucose + L-Glutamate (R04438, EC 2.6.1.59). Catalysed by dTDP-4-amino-4,6-dideoxygalactose transaminase: CKO_00132.
4) dTDP-4-amino-4,6-dideoxy-D-galactose <=> dTDP-4-acetamido-4,6-dideoxy-alpha-D-galactose. Acetyl-CoA + dTDP-4-amino-4,6-dideoxy-D-galactose <=> CoA + dTDP-4-acetamido-4,6-dideoxy-alpha-D-galactose (R10142, EC 2.3.1.210). Catalysed by dTDP-4-amino-4,6-dideoxy-D-galactose acyltransferase: CKO_00131.

Reaction sequence 65:
1) 3-Phospho-D-glycerate <=> 3-Phosphonooxypyruvate. 3-Phospho-D-glycerate + NAD+ <=> 3-Phosphonooxypyruvate + NADH + H+ (R01513, EC 1.1.1.95). Catalysed by D-3-phosphoglycerate dehydrogenase / 2-oxoglutarate reductase: CKO_04278.
2) 3-Phosphonooxypyruvate <=> O-Phospho-L-serine. O-Phospho-L-serine + 2-Oxoglutarate <=> 3-Phosphonooxypyruvate + L-Glutamate (R04173, EC 2.6.1.52). Catalysed by phosphoserine aminotransferase: CKO_02165.
3) O-Phospho-L-serine <=> L-Serine. O-Phospho-L-serine + H2O <=> L-Serine + Orthophosphate (R00582, EC 3.1.3.3). Catalysed by phosphoserine phosphatase: CKO_03400.

Reaction sequence 66:
1) Chorismate <=> Prephenate (R01715, EC 5.4.99.5). Catalysed by chorismate mutase / prephenate dehydratase: CKO_03919; chorismate mutase / prephenate dehydrogenase: CKO_03920.
2) Prephenate <=> Phenylpyruvate. Prephenate <=> Phenylpyruvate + H2O + CO2 (R01373, EC 4.2.1.51). Catalysed by chorismate mutase / prephenate dehydratase: CKO_03919.
3) Phenylpyruvate <=> L-Phenylalanine. L-Phenylalanine + 2-Oxoglutarate <=> Phenylpyruvate + L-Glutamate (R00694, EC 2.6.1.1, 2.6.1.57, 2.6.1.9). Catalysed by aspartate aminotransferase: CKO_02139; histidinol-phosphate aminotransferase: CKO_00764; aromatic-amino-acid transaminase: CKO_03855.

Reaction sequence 67:
1) Chorismate <=> Prephenate. Reaction R01715 (CKO_03919, CKO_03920), as in step 1 of reaction sequence 66.
2) Prephenate <=> 3-(4-Hydroxyphenyl)pyruvate. Prephenate + NAD+ <=> 3-(4-Hydroxyphenyl)pyruvate + CO2 + NADH + H+ (R01728, EC 1.3.1.12). Catalysed by chorismate mutase / prephenate dehydrogenase: CKO_03920.
3) 3-(4-Hydroxyphenyl)pyruvate <=> L-Tyrosine. L-Tyrosine + 2-Oxoglutarate <=> 3-(4-Hydroxyphenyl)pyruvate + L-Glutamate (R00734, EC 2.6.1.1, 2.6.1.57, 2.6.1.9). Catalysed by aspartate aminotransferase: CKO_02139; histidinol-phosphate aminotransferase: CKO_00764; aromatic-amino-acid transaminase: CKO_03855.

Reaction sequence 68:
1) L-Glutamate <=> L-Glutamyl 5-phosphate. ATP + L-Glutamate <=> ADP + L-Glutamyl 5-phosphate (R00239, EC 2.7.2.11). Catalysed by glutamate 5-kinase: CKO_02953.
2) L-Glutamyl 5-phosphate <=> L-Glutamate 5-semialdehyde. L-Glutamate 5-semialdehyde + Orthophosphate + NADP+ <=> L-Glutamyl 5-phosphate + NADPH + H+ (R03313, EC 1.2.1.41). Catalysed by glutamate-5-semialdehyde dehydrogenase: CKO_02952.
3) L-Glutamate 5-semialdehyde <=> (S)-1-Pyrroline-5-carboxylate. L-Glutamate 5-semialdehyde <=> (S)-1-Pyrroline-5-carboxylate + H2O (R03314). Non-enzymatic.
4) (S)-1-Pyrroline-5-carboxylate <=> L-Proline. L-Proline + NADP+ <=> (S)-1-Pyrroline-5-carboxylate + NADPH + H+ (R01251, EC 1.5.1.2). Catalysed by pyrroline-5-carboxylate reductase: CKO_02785.

Reaction sequence 69:
1) Choline <=> Betaine aldehyde. Choline + Acceptor <=> Betaine aldehyde + Reduced acceptor (R01025, EC 1.1.99.1). Catalysed by choline dehydrogenase: CKO_02584.
2) Betaine aldehyde <=> Betaine. Betaine aldehyde + NAD+ + H2O <=> Betaine + NADH + 2 H+ (R02565, EC 1.2.1.8). Catalysed by betaine-aldehyde dehydrogenase: CKO_02583. Alternatively: Betaine aldehyde + NADP+ + H2O <=> Betaine + NADPH + 2 H+ (R02566, EC 1.2.1.8). Catalysed by betaine-aldehyde dehydrogenase: CKO_02583.

Reaction sequence 70:
1) Phosphatidate <=> CDP-diacylglycerol. CTP + Phosphatidate <=> Diphosphate + CDP-diacylglycerol (R01799, EC 2.7.7.41). Catalysed by phosphatidate cytidylyltransferase: CKO_03191.
2) CDP-diacylglycerol <=> Phosphatidylserine. CDP-diacylglycerol + L-Serine <=> CMP + Phosphatidylserine (R01800, EC 2.7.8.8). Catalysed by CDP-diacylglycerol---serine O-phosphatidyltransferase: CKO_00199.
3) Phosphatidylserine <=> Phosphatidylethanolamine. Phosphatidylserine <=> Phosphatidylethanolamine + CO2 (R02055, EC 4.1.1.65). Catalysed by phosphatidylserine decarboxylase: CKO_03674.

Reaction sequence 71:
1) Carbamoyl phosphate + L-Ornithine <=> L-Citrulline. Carbamoyl phosphate + L-Ornithine <=> Orthophosphate + L-Citrulline (R01398, EC 2.1.3.3). Catalysed by ornithine carbamoyltransferase: CKO_03551, CKO_03557.
2) L-Citrulline + L-Aspartate <=> N-(L-Arginino)succinate. ATP + L-Citrulline + L-Aspartate <=> AMP + Diphosphate + N-(L-Arginino)succinate (R01954, EC 6.3.4.5). Catalysed by argininosuccinate synthase: CKO_04574.
3) N-(L-Arginino)succinate <=> L-Arginine + Fumarate. N-(L-Arginino)succinate <=> Fumarate + L-Arginine (R01086, EC 4.3.2.1). Catalysed by argininosuccinate lyase: CKO_03034.

Reaction sequence 72:
1) 6-Sulfo-beta-D-quinovose <=> 6-Deoxy-6-sulfo-D-fructose (R10765, EC 5.3.1.31). Catalysed by sulfoquinovose isomerase: CKO_03133.
2) 6-Deoxy-6-sulfo-D-fructose <=> 6-Deoxy-6-sulfo-D-fructose 1-phosphate. ATP + 6-Deoxy-6-sulfo-D-fructose <=> ADP + 6-Deoxy-6-sulfo-D-fructose 1-phosphate (R10970, EC 2.7.1.184). Catalysed by sulfofructose kinase: CKO_03130.
3) 6-Deoxy-6-sulfo-D-fructose 1-phosphate <=> (2S)-3-Sulfolactaldehyde. 6-Deoxy-6-sulfo-D-fructose 1-phosphate <=> Glycerone phosphate + (2S)-3-Sulfolactaldehyde (R10760, EC 4.1.2.57). Catalysed by sulfofructosephosphate aldolase: CKO_03132.
4) (2S)-3-Sulfolactaldehyde <=> (2S)-2,3-Dihydroxypropane-1-sulfonate. (2S)-2,3-Dihydroxypropane-1-sulfonate + NAD+ <=> (2S)-3-Sulfolactaldehyde + NADH + H+ (R10719, EC 1.1.1.373). Catalysed by 4-hydroxybutyrate dehydrogenase / sulfolactaldehyde 3-reductase: CKO_03131.

Reaction sequence 73:
1) D-Fructose 6-phosphate <=> D-Mannose 6-phosphate. D-Mannose 6-phosphate <=> D-Fructose 6-phosphate (R00772, EC 5.3.1.8). Catalysed by mannose-6-phosphate isomerase: CKO_01624.
2) D-Mannose 6-phosphate <=> D-Mannose 1-phosphate (R01818, EC 5.4.2.8). Catalysed by phosphomannomutase: CKO_00737.
3) D-Mannose 1-phosphate <=> GDP-mannose. GTP + D-Mannose 1-phosphate <=> Diphosphate + GDP-mannose (R00885, EC 2.7.7.13). Catalysed by mannose-1-phosphate guanylyltransferase: CKO_00736.

Reaction sequence 74:
1) L-Serine <=> O-Acetyl-L-serine. L-Serine + Acetyl-CoA <=> O-Acetyl-L-serine + CoA (R00586, EC 2.3.1.30). Catalysed by serine O-acetyltransferase: CKO_05064.
2) O-Acetyl-L-serine + Hydrogen sulfide <=> L-Cysteine. O-Acetyl-L-serine + Hydrogen sulfide <=> L-Cysteine + Acetate (R00897, EC 2.5.1.47). Catalysed by cysteine synthase: CKO_00379, CKO_02713.

Reaction sequence 75 (genes listed for only part of it):
1) Dimethylallyl diphosphate + Isopentenyl diphosphate <=> Geranyl diphosphate. Dimethylallyl diphosphate + Isopentenyl diphosphate <=> Diphosphate + Geranyl diphosphate (R01658, EC 2.5.1.1). Catalysed by farnesyl diphosphate synthase: CKO_02740.
2) Geranyl diphosphate + Isopentenyl diphosphate <=> trans,trans-Farnesyl diphosphate. Geranyl diphosphate + Isopentenyl diphosphate <=> Diphosphate + trans,trans-Farnesyl diphosphate (R02003, EC 2.5.1.10). Catalysed by farnesyl diphosphate synthase: CKO_02740.
3) trans,trans-Farnesyl diphosphate + Isopentenyl diphosphate <=> Geranylgeranyl diphosphate. Reaction R02061. No gene is listed for this step.

Reaction sequence 76:
1) L-Serine + L-Homocysteine <=> L-Cystathionine. L-Serine + L-Homocysteine <=> L-Cystathionine + H2O (R01290, EC 4.2.1.22). Catalysed by cystathionine beta-synthase: CKO_01706.
2) L-Cystathionine <=> L-Cysteine. L-Cystathionine + H2O <=> L-Cysteine + Ammonia + 2-Oxobutanoate (R01001, EC 4.4.1.1). Catalysed by cystathionine gamma-lyase: CKO_01707.

Reaction sequence 77:
1) L-Glutamate <=> gamma-L-Glutamyl-L-cysteine. ATP + L-Glutamate + L-Cysteine <=> ADP + Orthophosphate + gamma-L-Glutamyl-L-cysteine (R00894, EC 6.3.2.2). Catalysed by glutamate---cysteine ligase: CKO_04038; glutamate---cysteine ligase / carboxylate-amine ligase: CKO_00830, CKO_02585.
2) gamma-L-Glutamyl-L-cysteine <=> Glutathione. ATP + gamma-L-Glutamyl-L-cysteine + Glycine <=> ADP + Orthophosphate + Glutathione (R00497, EC 6.3.2.3). Catalysed by glutathione synthase: CKO_04322.

Reaction sequence 78:
1) Acetyl-CoA <=> Acetyl phosphate. Acetyl-CoA + Orthophosphate <=> CoA + Acetyl phosphate (R00230, EC 2.3.1.8). Catalysed by phosphotransacetylase: CKO_00337; phosphate acetyltransferase: CKO_00497.
2) Acetyl phosphate <=> Acetate. ATP + Acetate <=> ADP + Acetyl phosphate (R00315, EC 2.7.2.1). Catalysed by acetate kinase: CKO_00498.

Reaction sequence 79:
1) Starch <=> D-Glucose 1-phosphate. Starch + Orthophosphate <=> Amylose + D-Glucose 1-phosphate (R02111, EC 2.4.1.1). Catalysed by glycogen phosphorylase: CKO_04838, CKO_04847; 4-alpha-glucanotransferase: CKO_04837; glycogen debranching enzyme: CKO_04850.
2) D-Glucose 1-phosphate <=> D-Glucose 6-phosphate (R08639, EC 5.4.2.2). Catalysed by phosphoglucomutase: CKO_02471.

Reaction sequence 80:
1) L-Proline <=> (S)-1-Pyrroline-5-carboxylate. L-Proline + Quinone <=> (S)-1-Pyrroline-5-carboxylate + Hydroquinone (R01253, EC 1.5.5.2). Catalysed by RHH-type transcriptional regulator, proline utilization regulon repressor / proline dehydrogenase / delta 1-pyrroline-5-carboxylate dehydrogenase: CKO_02042.
2) (S)-1-Pyrroline-5-carboxylate <=> L-Glutamate 5-semialdehyde. L-Glutamate 5-semialdehyde <=> (S)-1-Pyrroline-5-carboxylate + H2O (R03314). Non-enzymatic.
3) L-Glutamate 5-semialdehyde <=> L-Glutamate. L-Glutamate 5-semialdehyde + NADP+ + H2O <=> L-Glutamate + NADPH + H+ (R13148, EC 1.2.1.88). Catalysed by RHH-type transcriptional regulator, proline utilization regulon repressor / proline dehydrogenase / delta 1-pyrroline-5-carboxylate dehydrogenase: CKO_02042.

Reaction sequence 81:
1) GDP-mannose <=> GDP-4-dehydro-6-deoxy-D-mannose. GDP-mannose <=> GDP-4-dehydro-6-deoxy-D-mannose + H2O (R00888, EC 4.2.1.47). Catalysed by GDPmannose 4,6-dehydratase: CKO_00732.
2) GDP-4-dehydro-6-deoxy-D-mannose <=> GDP-L-fucose. GDP-L-fucose + NADP+ <=> GDP-4-dehydro-6-deoxy-D-mannose + NADPH + H+ (R05692, EC 1.1.1.271). Catalysed by GDP-L-fucose synthase: CKO_00733.

Reaction sequence 82:
1) UDP-N-acetyl-alpha-D-glucosamine <=> UDP-N-acetyl-D-mannosamine (R00420, EC 5.1.3.14). Catalysed by UDP-N-acetylglucosamine 2-epimerase (non-hydrolysing): CKO_00127.
2) UDP-N-acetyl-D-mannosamine <=> UDP-N-acetyl-D-mannosaminouronate. UDP-N-acetyl-D-mannosamine + 2 NAD+ + H2O <=> UDP-N-acetyl-D-mannosaminouronate + 2 NADH + 2 H+ (R03317, EC 1.1.1.336). Catalysed by UDP-N-acetyl-D-mannosaminuronic acid dehydrogenase: CKO_00128.

Reaction sequence 83:
1) Uroporphyrinogen III <=> Precorrin 2. Reaction R03194 (CKO_04792, CKO_00145), as in step 6 of reaction sequence 24.
2) Precorrin 2 <=> Sirohydrochlorin. Reaction R03947 (CKO_04792), as in step 7 of reaction sequence 24.
3) Sirohydrochlorin <=> Cobalt-sirohydrochlorin. Sirohydrochlorin + Cobalt ion <=> Cobalt-sirohydrochlorin + 2 H+ (R05807, EC 4.99.1.3). Catalysed by sirohydrochlorin cobaltochelatase: CKO_00813.
4) Cobalt-sirohydrochlorin <=> Cobalt-factor III. Cobalt-sirohydrochlorin + S-Adenosyl-L-methionine <=> Cobalt-factor III + S-Adenosyl-L-homocysteine (R05808, EC 2.1.1.151). Catalysed by precorrin-2/cobalt-factor-2 C20-methyltransferase: CKO_00814.
5) Cobalt-factor III <=> Cobalt-precorrin 4. S-Adenosyl-L-methionine + Cobalt-factor III + Reduced acceptor <=> S-Adenosyl-L-homocysteine + Cobalt-precorrin 4 + Acceptor (R11580, EC 2.1.1.272). Catalysed by precorrin-3B C17-methyltransferase / cobalt-factor III methyltransferase: CKO_00811.
6) Cobalt-precorrin 4 <=> Cobalt-precorrin 5A. Cobalt-precorrin 4 + S-Adenosyl-L-methionine <=> Cobalt-precorrin 5A + S-Adenosyl-L-homocysteine (R05810, EC 2.1.1.271). Catalysed by precorrin-4/cobalt-precorrin-4 C11-methyltransferase: CKO_00809.
7) Cobalt-precorrin 5A <=> Cobalt-precorrin 5B. Cobalt-precorrin 5A + H2O <=> Cobalt-precorrin 5B + Acetaldehyde (R07772, EC 3.7.1.12). Catalysed by cobalt-precorrin 5A hydrolase: CKO_00810.
8) Cobalt-precorrin 5B <=> Cobalt-precorrin 6. Cobalt-precorrin 5B + S-Adenosyl-L-methionine <=> Cobalt-precorrin 6 + S-Adenosyl-L-homocysteine (R07773, EC 2.1.1.195). Catalysed by cobalt-precorrin-5B (C1)-methyltransferase: CKO_00806.
9) Cobalt-precorrin 6 <=> Cobalt-dihydro-precorrin 6. Cobalt-precorrin 6 + NADH + H+ <=> Cobalt-dihydro-precorrin 6 + NAD+ (R05812, EC 1.3.1.106). Catalysed by precorrin-6A/cobalt-precorrin-6A reductase: CKO_00812.
10) Cobalt-dihydro-precorrin 6 <=> Cobalt-precorrin 7. Cobalt-dihydro-precorrin 6 + S-Adenosyl-L-methionine <=> Cobalt-precorrin 7 + S-Adenosyl-L-homocysteine + CO2 (R07774, EC 2.1.1.196). Catalysed by cobalt-precorrin-6B (C15)-methyltransferase: CKO_00808.
11) Cobalt-precorrin 7 <=> Cobalt-precorrin 8. Cobalt-precorrin 7 + S-Adenosyl-L-methionine <=> Cobalt-precorrin 8 + S-Adenosyl-L-homocysteine (R07775, EC 2.1.1.289). Catalysed by cobalt-precorrin-7 (C5)-methyltransferase: CKO_00807.
12) Cobalt-precorrin 8 <=> Cobyrinate (R05814, EC 5.4.99.60). Catalysed by precorrin-8X/cobalt-precorrin-8 methylmutase: CKO_00805.
13) Cobyrinate <=> Cob(II)yrinate a,c diamide. Cobyrinate + 2 L-Glutamine + 2 ATP + 2 H2O <=> Cob(II)yrinate a,c diamide + 2 L-Glutamate + 2 ADP + 2 Orthophosphate (R05815, EC 6.3.5.11). Catalysed by cobyrinic acid a,c-diamide synthase: CKO_00802.

Reaction sequence 84 (genes listed for only part of it):
1) CO2 + D-Ribulose 1,5-bisphosphate <=> 3-Phospho-D-glycerate. Reaction R00024. No gene is listed for this step.
2) 3-Phospho-D-glycerate <=> 3-Phospho-D-glyceroyl phosphate. Reaction R01512 (CKO_04296), as in step 7 of reaction sequence 12.
3) 3-Phospho-D-glyceroyl phosphate <=> D-Glyceraldehyde 3-phosphate. Reaction R01061 (CKO_00435, CKO_01450, CKO_01800), as in step 6 of reaction sequence 12.
4) D-Glyceraldehyde 3-phosphate <=> Glycerone phosphate. Reaction R01015 (CKO_03079), as in step 5 of reaction sequence 12.
5) D-Glyceraldehyde 3-phosphate + Glycerone phosphate <=> D-Fructose 1,6-bisphosphate. Reaction R01068 (CKO_03797, CKO_04295, CKO_00687), as in step 4 of reaction sequence 12.
6) D-Fructose 1,6-bisphosphate <=> D-Fructose 6-phosphate. Reaction R00762 (CKO_03075, CKO_04305, CKO_03598), as in step 8 of reaction sequence 23.
7) D-Fructose 6-phosphate + D-Glyceraldehyde 3-phosphate <=> D-Erythrose 4-phosphate + D-Xylulose 5-phosphate. Reaction R01067 (CKO_00329, CKO_00492, CKO_00493, CKO_04309), as in step 8 of reaction sequence 6.
8) D-Erythrose 4-phosphate + Glycerone phosphate <=> Sedoheptulose 1,7-bisphosphate. Sedoheptulose 1,7-bisphosphate <=> Glycerone phosphate + D-Erythrose 4-phosphate (R01829, EC 4.1.2.13). Catalysed by fructose-bisphosphate aldolase, class II: CKO_03797, CKO_04295; fructose-bisphosphate aldolase, class I: CKO_00687.
9) From the product of step 7: D-Erythrose 4-phosphate + D-Fructose 6-phosphate <=> Sedoheptulose 7-phosphate + D-Glyceraldehyde 3-phosphate. Reaction R08575 (CKO_00330, CKO_03378), as in step 7 of reaction sequence 6.
10) From the product of step 8: Sedoheptulose 1,7-bisphosphate <=> Sedoheptulose 7-phosphate. Reaction R01845. No gene is listed for this step.
11) Sedoheptulose 7-phosphate + D-Glyceraldehyde 3-phosphate <=> D-Ribose 5-phosphate + D-Xylulose 5-phosphate. Reaction R01641 (CKO_00329, CKO_00492, CKO_00493, CKO_04309), as in step 6 of reaction sequence 6.
12) D-Ribose 5-phosphate <=> D-Ribulose 5-phosphate. Reaction R01056 (CKO_04280, CKO_03782), as in step 5 of reaction sequence 6.
13) From the product of step 11: D-Xylulose 5-phosphate <=> D-Ribulose 5-phosphate. Reaction R01529 (CKO_04807), as in step 4 of reaction sequence 6.
14) D-Ribulose 5-phosphate <=> D-Ribulose 1,5-bisphosphate. ATP + D-Ribulose 5-phosphate <=> ADP + D-Ribulose 1,5-bisphosphate (R01523, EC 2.7.1.19). Catalysed by phosphoribulokinase: CKO_04773.

Reaction sequence 85 (genes listed for only part of it):
1) Acetyl-CoA <=> Pyruvate. Reaction R01196 (CKO_01425), as in the alternative to steps 1-3 of reaction sequence 59. Alternatively: Reaction R10866 (CKO_01425), as in the alternative to steps 1-3 of reaction sequence 59.
2) Pyruvate <=> Phosphoenolpyruvate. ATP + Pyruvate + H2O <=> AMP + Phosphoenolpyruvate + Orthophosphate (R00199, EC 2.7.9.2). Catalysed by pyruvate, water dikinase: CKO_01725.
3) Phosphoenolpyruvate <=> Oxaloacetate. Orthophosphate + Oxaloacetate <=> H2O + Phosphoenolpyruvate + CO2 (R00345, EC 4.1.1.31). Catalysed by phosphoenolpyruvate carboxylase: CKO_03038.
4) Oxaloacetate <=> (S)-Malate. Reaction R00342 (CKO_04641), as in step 10 of reaction sequence 4.
5) (S)-Malate <=> Fumarate. Reaction R01082 (CKO_01701, CKO_01623, CKO_02424, CKO_03749, CKO_01621, CKO_04304), as in step 9 of reaction sequence 4.
6) Fumarate <=> Succinate. Reaction R02164 (CKO_02436, CKO_02435, CKO_02438, CKO_02437, CKO_03678, CKO_03679, CKO_03680, CKO_03681), as in step 8 of reaction sequence 4.
7) Succinate <=> Succinyl-CoA. Reaction R00405 (CKO_02429, CKO_03850, CKO_02431, CKO_03851), as in step 7 of reaction sequence 4.
8) Succinyl-CoA <=> 2-Oxoglutarate. Reaction R01197. No gene is listed for this step.
9) 2-Oxoglutarate <=> Isocitrate. Reaction R00267 (CKO_01835), as in step 3 of reaction sequence 4.
10) Isocitrate <=> cis-Aconitate. Reaction R01900 (CKO_03252, CKO_01358), as in step 2 of reaction sequence 4.

This pathway is Metabolic pathways - Citrobacter koseri.
KEGG pathway cko01100
